SRR9275181.asm1 (Gibbons-Lab/2021_microbiome_course_data): Transport, solvent extrusion
Organism: an organism or community that the file does not name
16 reactions and 6 genes.
The model file names no subsystems; reactions are grouped by the subsystem or pathway that their identifiers have in BiGG, VMH, KEGG or MetaCyc, so a group may be only a fragment of its pathway.

- Ampicillin [cytosol] + H+ [periplasm] -> Ampicillin [extracellular space] + H+ [cytosol]. Ampicilin  transport out via proton antiport TtgABC system  cytoplasmexternal, encoded by k141_1435_181 or (k141_377_116 and k141_443_211 and k141_751_234).
- Ampicillin [periplasm] + H+ [periplasm] -> Ampicillin [extracellular space] + H+ [cytosol]. Ampicilin  transport out via proton antiport TtgABC system  periplasmexternal, encoded by k141_1435_181 or (k141_377_116 and k141_443_211 and k141_751_234).
- Chloramphenicol [cytosol] + H+ [periplasm] -> Chloramphenicol [extracellular space] + H+ [cytosol]. Chloramphenicol extrusion, encoded by k141_1435_181 or (k141_377_116 and k141_443_211 and k141_751_234).
- ATP [cytosol] + Chloramphenicol [cytosol] + H2O [cytosol] -> ADP [cytosol] + Chloramphenicol [extracellular space] + H+ [cytosol] + Phosphate [cytosol]. Chloramphenicol extrusion via ABC system, encoded by k141_751_307.
- Formaldehyde [cytosol] + H+ [periplasm] -> Formaldehyde [extracellular space] + H+ [cytosol]. Formaldehyde extrusion pump, encoded by k141_443_211 and k141_751_234.
- Formaldehyde [cytosol] + H+ [periplasm] -> Formaldehyde [periplasm] + H+ [cytosol]. Formaldehyde extrusion  pp, encoded by k141_1243_219.
- H+ [periplasm] + Indole [cytosol] -> H+ [cytosol] + Indole [extracellular space]. Indole transport out via proton antiport  cytosolexternal, encoded by k141_1435_181 or (k141_377_116 and k141_443_211 and k141_751_234).
- H+ [periplasm] + Indole [periplasm] -> H+ [cytosol] + Indole [extracellular space]. Indole transport out via proton antiport  periplasmexternal, encoded by k141_1435_181 or (k141_377_116 and k141_443_211 and k141_751_234).
- H+ [periplasm] + M-Xylene [cytosol] -> H+ [cytosol] + M-Xylene [extracellular space]. M xylene  transport out via proton antiport  cytosolexternal, encoded by k141_1435_181 or (k141_377_116 and k141_443_211 and k141_751_234).
- H+ [periplasm] + M-Xylene [periplasm] -> H+ [cytosol] + M-Xylene [extracellular space]. M xylene transport out via proton antiport  periplasmexternal, encoded by k141_1435_181 or (k141_377_116 and k141_443_211 and k141_751_234).
- ATP [cytosol] + H2O [cytosol] + Phenylethyl alcohol [cytosol] -> ADP [cytosol] + H+ [cytosol] + Phenylethyl alcohol [extracellular space] + Phosphate [cytosol]. Phenylethanol extrusiont via ABC system, encoded by k141_751_307.
- H+ [periplasm] + P-methyltoluene [cytosol] -> H+ [cytosol] + P-methyltoluene [extracellular space]. P xylene  transport out via proton antiport  cytosolexternal, encoded by k141_1435_181 or (k141_377_116 and k141_443_211 and k141_751_234).
- H+ [periplasm] + P-methyltoluene [periplasm] -> H+ [cytosol] + P-methyltoluene [extracellular space]. P xylene transport out via proton antiport  periplasmexternal, encoded by k141_1435_181 or (k141_377_116 and k141_443_211 and k141_751_234).
- H+ [periplasm] + Toluene [cytosol] -> H+ [cytosol] + Toluene [extracellular space]. Toluene  transport out via proton antiport  cytosolexternal, encoded by k141_1435_181 or (k141_377_116 and k141_443_211 and k141_751_234).
- H+ [periplasm] + Toluene [periplasm] -> H+ [cytosol] + Toluene [extracellular space]. Toluene transport out via proton antiport  periplasmexternal, encoded by k141_1435_181 or (k141_377_116 and k141_443_211 and k141_751_234).
- H+ [periplasm] + Tetracycline [cytosol] -> H+ [cytosol] + Tetracycline [extracellular space]. Tetracycline transport via TtgABC  system, encoded by k141_1435_181 or (k141_377_116 and k141_443_211 and k141_751_234).